RNA polymerase - Vibrio parahaemolyticus RIMD 2210633
KEGG pathway vpa03020
Organism: Vibrio parahaemolyticus RIMD 2210633 (Prokaryotes > Bacteria > other Gammaproteobacteria > Vibrio)
Genes are placed on KEGG's reference pathway by orthology. The organism may not use every step.
Class: Genetic Information Processing > Transcription

## Genes
VP2922: DNA-directed RNA polymerase, beta subunit [K03043; EC 2.7.7.6]
VP2921: DNA-directed RNA polymerase, beta' subunit [K03046; EC 2.7.7.6]
VP0282: DNA-directed RNA polymerase, alpha subunit [K03040; EC 2.7.7.6]
VP0160: DNA-directed RNA polymerase, omega subunit [K03060; EC 2.7.7.6]
